Fatty acid elongation in Lactobacillus johnsonii FI9785
Subsystem of Lactobacillus johnsonii FI9785 (Tjmoutinho/Lactobacillus), a genome-scale metabolic model of Lactobacillus johnsonii FI9785. It holds 6 reactions and 1 gene.
The model file names no subsystems; reactions are grouped by the subsystem or pathway that their identifiers have in BiGG, VMH, KEGG or MetaCyc, so a group may be only a fragment of its pathway.

reaction | equation | compartment | EC | gene rule | PMID
rxn03248_c: Hexanoyl-CoA:acetyl-CoA C-acyltransferase | Acetyl-CoA + Hexanoyl-CoA ⇌ CoA + 3-Oxooctanoyl-CoA | cytosol | 2.3.1.16 | 633699_._4_._peg_._1328 | -
rxn02680_c: Octanoyl-CoA:acetyl-CoA C-acyltransferase | Acetyl-CoA + Octanoyl-CoA ⇌ CoA + 3-Oxodecanoyl-CoA | cytosol | 2.3.1.16 | 633699_._4_._peg_._1328 | -
rxn02804_c: myristoyl-CoA:acetylCoA C-myristoyltransferase | Acetyl-CoA + Myristoyl-CoA ⇌ CoA + 3-Oxopalmitoyl-CoA | cytosol | 2.3.1.155, 2.3.1.16 | 633699_._4_._peg_._1328 | -
rxn03243_c: Decanoyl-CoA:acetyl-CoA C-acyltransferase | Acetyl-CoA + Decanoyl-CoA ⇌ CoA + 3-Oxododecanoyl-CoA | cytosol | 2.3.1.16 | 633699_._4_._peg_._1328 | -
rxn00874_c: butanoyl-CoA:acetyl-CoA C-butanoyltransferase | Acetyl-CoA + Butyryl-CoA ⇌ CoA + 3-Oxohexanoyl-CoA | cytosol | 2.3.1.16, 2.3.1.9 | 633699_._4_._peg_._1328 or 633699_._4_._peg_._1328 | -
rxn06510_c: Lauroyl-CoA:acetyl-CoA C-acyltransferase | Acetyl-CoA + Lauroyl-CoA ⇌ CoA + 3-Oxotetradecanoyl-CoA | cytosol | 2.3.1.16 | 633699_._4_._peg_._1328 | -